A KEGG organism pathway
Organism: Cryobacterium arcticum (Prokaryotes > Bacteria > Actinomycetota > Cryobacterium) (part 5 of 7)
Projected from a reference pathway through KEGG orthologs, so not all of it need apply to this organism.

Further reactions
* 2-Oxo-3-hydroxy-4-phosphobutanoate <=> O-Phospho-4-hydroxy-L-threonine. O-Phospho-4-hydroxy-L-threonine + 2-Oxoglutarate <=> 2-Oxo-3-hydroxy-4-phosphobutanoate + L-Glutamate (R05085, EC 2.6.1.52). Catalysed by phosphoserine aminotransferase: PA27867_2777.
* Pyridoxine phosphate <=> Pyridoxal phosphate. Pyridoxine phosphate + Oxygen <=> Hydrogen peroxide + Pyridoxal phosphate (R00278, EC 1.4.3.5). Catalysed by pyridoxamine 5'-phosphate oxidase: PA27867_3091.
* Thiamin monophosphate <=> Thiamine. Thiamin monophosphate + H2O <=> Thiamine + Orthophosphate (R02135, EC 3.1.3.1, 3.1.3.100). Catalysed by alkaline phosphatase: PA27867_0952; ribosome biogenesis GTPase / thiamine phosphate phosphatase: PA27867_0690.
* L-Threonine <=> 2-Oxobutanoate. L-Threonine <=> 2-Oxobutanoate + Ammonia (R00996, EC 4.3.1.19). Catalysed by threonine dehydratase: PA27867_2341.
* Very-long-chain acyl-CoA <=> Very-long-chain alpha-carboxyacyl-CoA. ATP + Very-long-chain acyl-CoA + HCO3- <=> ADP + Orthophosphate + Very-long-chain alpha-carboxyacyl-CoA (R13256, EC 6.4.1.-). Catalysed by acetyl-CoA/propionyl-CoA/long-chain acyl-CoA carboxylase, biotin carboxylase, biotin carboxyl carrier protein: PA27867_0606, PA27867_3552; propionyl-CoA/long-chain acyl-CoA carboxylase carboxyl transferase subunit: PA27867_0613.
* (2R)-3-Sulfolactate <=> 3-Sulfopyruvate. (2R)-3-Sulfolactate + NAD+ <=> 3-Sulfopyruvate + NADH + H+ (R07136, EC 1.1.1.37). Catalysed by malate dehydrogenase: PA27867_0833.
* L-Arginine <=> L-Ornithine + Urea. L-Arginine + H2O <=> L-Ornithine + Urea (R00551, EC 3.5.3.1). Catalysed by arginase: PA27867_0743.
* D-Glucuronate <=> D-Fructuronate (R01482, EC 5.3.1.12). Catalysed by glucuronate isomerase: PA27867_3083.
* Propanoyl-CoA <=> Propenoyl-CoA. Propanoyl-CoA + Oxygen <=> Propenoyl-CoA + Hydrogen peroxide (R12356, EC 1.3.3.6). Catalysed by acyl-CoA oxidase: PA27867_3184.
* 3-Oxopropanoate <=> Acetyl-CoA. 3-Oxopropanoate + CoA + NAD+ <=> Acetyl-CoA + CO2 + NADH + H+ (R00705, EC 1.2.1.18, 1.2.1.27). Catalysed by malonate-semialdehyde dehydrogenase (acetylating) / methylmalonate-semialdehyde dehydrogenase: PA27867_3286.
* 3-Oxopropanoate <=> Acetyl-CoA. 3-Oxopropanoate + CoA + NADP+ <=> Acetyl-CoA + CO2 + NADPH + H+ (R00706, EC 1.2.1.18). Catalysed by malonate-semialdehyde dehydrogenase (acetylating) / methylmalonate-semialdehyde dehydrogenase: PA27867_3286.
* O-Phospho-L-homoserine <=> L-Threonine. O-Phospho-L-homoserine + H2O <=> L-Threonine + Orthophosphate (R01466, EC 4.2.3.1). Catalysed by threonine synthase: PA27867_0810.
* Ascorbate <=> L-Ascorbate 6-phosphate. Protein N(pi)-phospho-L-histidine + Ascorbate <=> Protein histidine + L-Ascorbate 6-phosphate (R07671, EC 2.7.1.194). Catalysed by ascorbate PTS system EIIA or EIIAB component: PA27867_0601, PA27867_2590; ascorbate PTS system EIIB component: PA27867_0602, PA27867_2589; ascorbate PTS system EIIC component: PA27867_2588.
* L-Ribulose 5-phosphate <=> D-Xylulose 5-phosphate (R05850, EC 5.1.3.4). Catalysed by L-ribulose-5-phosphate 4-epimerase: PA27867_0347, PA27867_3074.
* Acetoacetate <=> (R)-3-Hydroxybutanoate. (R)-3-Hydroxybutanoate + NAD+ <=> Acetoacetate + NADH + H+ (R01361, EC 1.1.1.30). Catalysed by 3-hydroxybutyrate dehydrogenase: PA27867_0043.
* Uracil <=> (Z)-3-Ureidoacrylate peracid. Uracil + Reduced FMN + Oxygen <=> (Z)-3-Ureidoacrylate peracid + FMN (R09936, EC 1.14.99.46). Catalysed by pyrimidine oxygenase: PA27867_1036, PA27867_2671.
* L-Glutamate + L-Cysteine <=> gamma-L-Glutamyl-L-cysteine. ATP + L-Glutamate + L-Cysteine <=> ADP + Orthophosphate + gamma-L-Glutamyl-L-cysteine (R00894, EC 6.3.2.2). Catalysed by glutamate---cysteine ligase / carboxylate-amine ligase: PA27867_2112, PA27867_3540.
* UDP-2-acetamido-3-amino-2,3-dideoxy-alpha-D-glucuronate <=> UDP-2,3-diacetamido-2,3-dideoxy-alpha-D-glucuronate. Acetyl-CoA + UDP-2-acetamido-3-amino-2,3-dideoxy-alpha-D-glucuronate <=> CoA + UDP-2,3-diacetamido-2,3-dideoxy-alpha-D-glucuronate (R10100, EC 2.3.1.201). Catalysed by UDP-2-acetamido-3-amino-2,3-dideoxy-glucuronate N-acetyltransferase: PA27867_3158.
* L-Serine + L-Homocysteine <=> L-Cystathionine. L-Serine + L-Homocysteine <=> L-Cystathionine + H2O (R01290, EC 4.2.1.22). Catalysed by cystathionine beta-synthase: PA27867_0339.
* 1D-myo-Inositol 3-phosphate <=> myo-Inositol. 1D-myo-Inositol 3-phosphate + H2O <=> myo-Inositol + Orthophosphate (R01187, EC 3.1.3.25). Catalysed by myo-inositol-1(or 4)-monophosphatase: PA27867_0265.
* 2-Oxo-2,3-dihydrofuran-5-acetate <=> 3-Oxoadipate. 2-Oxo-2,3-dihydrofuran-5-acetate + H2O <=> 3-Oxoadipate (R02991, EC 3.1.1.24). Catalysed by 3-oxoadipate enol-lactonase: PA27867_3320.
* 1-Acyl-sn-glycerol 3-phosphate <=> Phosphatidate. Phosphatidate + CoA <=> 1-Acyl-sn-glycerol 3-phosphate + Acyl-CoA (R02241, EC 2.3.1.51). Catalysed by 1-acyl-sn-glycerol-3-phosphate acyltransferase: PA27867_0868, PA27867_1567, PA27867_2140.
* 1,2-Diacyl-sn-glycerol <=> Triacylglycerol. Triacylglycerol + CoA <=> 1,2-Diacyl-sn-glycerol + Acyl-CoA (R02251, EC 2.3.1.20). Catalysed by wax synthase / diacylglycerol O-acyltransferase: PA27867_2510.
* Phosphatidate <=> CDP-diacylglycerol. CTP + Phosphatidate <=> Diphosphate + CDP-diacylglycerol (R01799, EC 2.7.7.41). Catalysed by phosphatidate cytidylyltransferase: PA27867_2049.
* L-Arogenate <=> L-Phenylalanine. L-Arogenate <=> L-Phenylalanine + H2O + CO2 (R00691, EC 4.2.1.51). Catalysed by prephenate dehydratase: PA27867_0189.
* Betaine aldehyde <=> Betaine. Betaine aldehyde + NAD+ + H2O <=> Betaine + NADH + 2 H+ (R02565, EC 1.2.1.8). Catalysed by betaine-aldehyde dehydrogenase: PA27867_3476.
* Betaine aldehyde <=> Betaine. Betaine aldehyde + NADP+ + H2O <=> Betaine + NADPH + 2 H+ (R02566, EC 1.2.1.8). Catalysed by betaine-aldehyde dehydrogenase: PA27867_3476.
* UDP-alpha-D-galactose <=> UDP-alpha-D-galactofuranose (R00505, EC 5.4.99.9). Catalysed by UDP-galactopyranose mutase: PA27867_0635.
* Hexadecanoic acid <=> Palmitoyl-CoA. ATP + Hexadecanoic acid + CoA <=> AMP + Palmitoyl-CoA + Diphosphate (R01280, EC 6.2.1.3). Catalysed by long-chain-fatty-acid---CoA ligase: PA27867_1340, PA27867_1565, PA27867_3455.
* D-Ribose 5-phosphate <=> 5-Phospho-alpha-D-ribose 1-diphosphate. ATP + D-Ribose 5-phosphate <=> AMP + 5-Phospho-alpha-D-ribose 1-diphosphate (R01049, EC 2.7.6.1). Catalysed by ribose-phosphate pyrophosphokinase: PA27867_2375.
* D-Ribose 5-phosphate + D-Glyceraldehyde 3-phosphate + L-Glutamine <=> Pyridoxal phosphate. D-Ribose 5-phosphate + D-Glyceraldehyde 3-phosphate + L-Glutamine <=> Pyridoxal phosphate + L-Glutamate + 3 H2O + Orthophosphate (R10089, EC 4.3.3.6). Catalysed by pyridoxal 5'-phosphate synthase pdxS subunit: PA27867_1886; pyridoxal 5'-phosphate synthase pdxT subunit: PA27867_1885.
* 2-Oxoadipate <=> Glutaryl-CoA. 2-Oxoadipate + CoA + NAD+ <=> Glutaryl-CoA + CO2 + NADH + H+ (R01933, EC 1.2.1.-). Catalysed by dihydrolipoyl dehydrogenase: PA27867_1702.
* Malonyl-[acyl-carrier protein] + Hexadecanoyl-[acp] <=> 3-Oxostearoyl-[acp]. Hexadecanoyl-[acp] + Malonyl-[acyl-carrier protein] <=> 3-Oxostearoyl-[acp] + Acyl-carrier protein + CO2 (R07762, EC 2.3.1.179). Catalysed by 3-oxoacyl-[acyl-carrier-protein] synthase II: PA27867_0937, PA27867_1671.
* 3-Oxostearoyl-[acp] <=> (3R)-3-Hydroxyoctadecanoyl-[acyl-carrier protein]. 3-Oxostearoyl-[acp] + NADPH + H+ <=> (3R)-3-Hydroxyoctadecanoyl-[acyl-carrier protein] + NADP+ (R07763, EC 1.1.1.100). Catalysed by 3-oxoacyl-[acyl-carrier protein] reductase: PA27867_1788, PA27867_3106, PA27867_3441.
* Octanoic acid <=> [Lipoyl-carrier protein E2]-N6-octanoyl-L-lysine. ATP + Octanoic acid + Lipoyl-carrier protein E2 <=> [Lipoyl-carrier protein E2]-N6-octanoyl-L-lysine + AMP + Diphosphate (R12429, EC 6.3.1.20). Catalysed by lipoate---protein ligase: PA27867_0174.
* Retinol <=> Retinal. Retinol + NAD+ <=> Retinal + NADH + H+ (R02124, EC 1.1.1.1). Catalysed by alcohol dehydrogenase, propanol-preferring: PA27867_0117, PA27867_3424.
* CoA <=> Acyl-carrier protein. CoA + Apo-[acyl-carrier protein] <=> Adenosine 3',5'-bisphosphate + Acyl-carrier protein (R01625, EC 2.7.8.7, 2.7.8.-). Catalysed by holo-[acyl-carrier protein] synthase: PA27867_2915; 4'-phosphopantetheinyl transferase: PA27867_2747.
* Acetoacetyl-CoA <=> Acetoacetate. Succinyl-CoA + Acetoacetate <=> Succinate + Acetoacetyl-CoA (R00410, EC 2.8.3.5). Catalysed by 3-oxoacid CoA-transferase subunit A: PA27867_0042; 3-oxoacid CoA-transferase subunit B: PA27867_0041.
* 3-Oxopropanoate <=> beta-Alanine. beta-Alanine + 2-Oxoglutarate <=> 3-Oxopropanoate + L-Glutamate (R00908, EC 2.6.1.19, 2.6.1.55). Catalysed by 4-aminobutyrate aminotransferase / (S)-3-amino-2-methylpropionate transaminase / 5-aminovalerate transaminase: PA27867_0858, PA27867_0860; taurine---2-oxoglutarate transaminase: PA27867_3288.
* Propanoyl-CoA <=> Propanoyl phosphate. Propanoyl-CoA + Orthophosphate <=> Propanoyl phosphate + CoA (R00921, EC 2.3.1.8). Catalysed by phosphate acetyltransferase: PA27867_0430.
* Propanoyl-CoA <=> 2-Methylacetoacetyl-CoA. Propanoyl-CoA + Acetyl-CoA <=> CoA + 2-Methylacetoacetyl-CoA (R00927, EC 2.3.1.16). Catalysed by acetyl-CoA acyltransferase: PA27867_0539, PA27867_1908.
* Propanoyl-CoA <=> Enzyme N6-(S-propyldihydrolipoyl)lysine. Propanoyl-CoA + Enzyme N6-(dihydrolipoyl)lysine <=> CoA + Enzyme N6-(S-propyldihydrolipoyl)lysine (R10998, EC 2.3.1.168). Catalysed by 2-oxoisovalerate dehydrogenase E2 component (dihydrolipoyl transacylase): PA27867_3792.
* 2,5-Dichloro-4-oxohex-2-enedioate <=> 2,5-Dichloro-carboxymethylenebut-2-en-4-olide. 2,5-Dichloro-carboxymethylenebut-2-en-4-olide + H2O <=> 2,5-Dichloro-4-oxohex-2-enedioate (R06835, EC 3.1.1.45). Catalysed by carboxymethylenebutenolidase: PA27867_3061.
* Fumarate <=> L-Aspartate. L-Aspartate <=> Fumarate + Ammonia (R00490, EC 4.3.1.1). Catalysed by aspartate ammonia-lyase: PA27867_1068.
* L-Glutamate <=> L-Glutamine. L-Glutamine + H2O <=> L-Glutamate + Ammonia (R00256, EC 3.5.1.2, 6.3.5.5). Catalysed by glutaminase: PA27867_0214; carbamoyl-phosphate synthase large subunit: PA27867_1847; carbamoyl-phosphate synthase small subunit: PA27867_1848; phosphoribosylformylglycinamidine synthase subunit PurQ / glutaminase: PA27867_3227.
* L-Glutamate <=> D-Glutamate (R00260, EC 5.1.1.3). Catalysed by glutamate racemase: PA27867_0938.
* 2-Oxoglutarate <=> L-Glutamate. 2 L-Glutamate + NADP+ <=> L-Glutamine + 2-Oxoglutarate + NADPH + H+ (R00114, EC 1.4.1.13). Catalysed by glutamate synthase (NADPH) large chain: PA27867_1826.
* L-Glutamate <=> (S)-1-Pyrroline-5-carboxylate. (S)-1-Pyrroline-5-carboxylate + NAD+ + 2 H2O <=> L-Glutamate + NADH + H+ (R00707, EC 1.2.1.88). Catalysed by RHH-type transcriptional regulator, proline utilization regulon repressor / proline dehydrogenase / delta 1-pyrroline-5-carboxylate dehydrogenase: PA27867_0150, PA27867_0247.
* (4R)-4-Hydroxy-2-oxoglutarate <=> L-erythro-4-Hydroxyglutamate. L-erythro-4-Hydroxyglutamate + 2-Oxoglutarate <=> (4R)-4-Hydroxy-2-oxoglutarate + L-Glutamate (R05052, EC 2.6.1.1). Catalysed by aspartate aminotransferase: PA27867_0298.
* L-erythro-4-Hydroxyglutamate <=> L-1-Pyrroline-3-hydroxy-5-carboxylate. L-1-Pyrroline-3-hydroxy-5-carboxylate + NAD+ + 2 H2O <=> L-erythro-4-Hydroxyglutamate + NADH + H+ (R04444, EC 1.2.1.88). Catalysed by RHH-type transcriptional regulator, proline utilization regulon repressor / proline dehydrogenase / delta 1-pyrroline-5-carboxylate dehydrogenase: PA27867_0150, PA27867_0247.
* L-erythro-4-Hydroxyglutamate <=> L-1-Pyrroline-3-hydroxy-5-carboxylate. L-1-Pyrroline-3-hydroxy-5-carboxylate + NADP+ + 2 H2O <=> L-erythro-4-Hydroxyglutamate + NADPH + H+ (R04445, EC 1.2.1.88). Catalysed by RHH-type transcriptional regulator, proline utilization regulon repressor / proline dehydrogenase / delta 1-pyrroline-5-carboxylate dehydrogenase: PA27867_0150, PA27867_0247.
* L-erythro-4-Hydroxyglutamate <=> L-4-Hydroxyglutamate semialdehyde. L-erythro-4-Hydroxyglutamate + NADH + H+ <=> L-4-Hydroxyglutamate semialdehyde + NAD+ + H2O (R05051, EC 1.2.1.88). Catalysed by RHH-type transcriptional regulator, proline utilization regulon repressor / proline dehydrogenase / delta 1-pyrroline-5-carboxylate dehydrogenase: PA27867_0150, PA27867_0247.
* Glyoxylate <=> Glycolate. Glycolate + Acceptor <=> Glyoxylate + Reduced acceptor (R00476, EC 1.1.99.14). Catalysed by glycolate dehydrogenase FAD-linked subunit: PA27867_1427.
* Pyridoxine <=> Pyridoxine phosphate. ATP + Pyridoxine <=> ADP + Pyridoxine phosphate (R01909, EC 2.7.1.35). Catalysed by pyridoxine kinase: PA27867_1278.
* Glycine <=> L-Threonine. L-Threonine <=> Glycine + Acetaldehyde (R00751, EC 4.1.2.48). Catalysed by threonine aldolase: PA27867_3454.
* Acetate <=> Acetyl adenylate. ATP + Acetate <=> Diphosphate + Acetyl adenylate (R00316, EC 6.2.1.1). Catalysed by acetyl-CoA synthetase: PA27867_0511, PA27867_1411, PA27867_3341.
* Acetyl adenylate <=> Acetyl-CoA. Acetyl adenylate + CoA <=> AMP + Acetyl-CoA (R00236, EC 6.2.1.1). Catalysed by acetyl-CoA synthetase: PA27867_0511, PA27867_1411, PA27867_3341.
* Acetaldehyde <=> Acetate. Acetaldehyde + NADP+ + H2O <=> Acetate + NADPH + H+ (R00711, EC 1.2.1.-). Catalysed by aldehyde dehydrogenase: PA27867_1859.
* Acetyl phosphate <=> Acetate. Acetyl phosphate + H2O <=> Acetate + Orthophosphate (R00317, EC 3.6.1.7). Catalysed by acylphosphatase: PA27867_2687.
* Pyruvate <=> Acetyl-CoA. Pyruvate + CoA + NAD+ <=> Acetyl-CoA + CO2 + NADH + H+ (R00209, EC 1.2.1.104). Catalysed by pyruvate dehydrogenase E1 component: PA27867_1676; dihydrolipoyl dehydrogenase: PA27867_1702; pyruvate dehydrogenase E2 component (dihydrolipoyllysine-residue acetyltransferase): PA27867_1701.
* Pyruvate <=> Acetyl-CoA. Acetyl-CoA + Formate <=> CoA + Pyruvate (R00212, EC 2.3.1.54). Catalysed by formate C-acetyltransferase: PA27867_1434.
* Pyruvate <=> (S)-Lactate. (S)-Lactate + NAD+ <=> Pyruvate + NADH + H+ (R00703, EC 1.1.1.27). Catalysed by L-lactate dehydrogenase: PA27867_1980.
* Pyruvate <=> L-Cysteine. L-Cysteine + H2O <=> Hydrogen sulfide + Pyruvate + Ammonia (R00782, EC 4.4.1.13). Catalysed by cysteine-S-conjugate beta-lyase: PA27867_2209.
* L-Cystine <=> Thiocysteine. L-Cystine + H2O <=> Pyruvate + Ammonia + Thiocysteine (R02408, EC 4.4.1.13). Catalysed by cysteine-S-conjugate beta-lyase: PA27867_2209.
* L-Cysteate <=> 3-Sulfopyruvate. L-Cysteate + 2-Oxoglutarate <=> 3-Sulfopyruvate + L-Glutamate (R02433, EC 2.6.1.1). Catalysed by aspartate aminotransferase: PA27867_0298.
* D-Alanine <=> D-Alanyl-D-alanine. ATP + 2 D-Alanine <=> ADP + Orthophosphate + D-Alanyl-D-alanine (R01150, EC 6.3.2.4). Catalysed by D-alanine-D-alanine ligase: PA27867_2138, PA27867_3822.
* Pyruvate <=> Mercaptopyruvate. Mercaptopyruvate + Thioredoxin <=> Hydrogen sulfide + Pyruvate + Thioredoxin disulfide (R03105, EC 2.8.1.2). Catalysed by thiosulfate/3-mercaptopyruvate sulfurtransferase: PA27867_1903, PA27867_2721.
* Pyruvate <=> Acetate. Pyruvate + Ubiquinone + H2O <=> Acetate + Ubiquinol + CO2 (R03145, EC 1.2.5.1). Catalysed by pyruvate dehydrogenase (quinone): PA27867_3066.
* 3-Sulfinylpyruvate <=> 3-Sulfino-L-alanine. 3-Sulfino-L-alanine + 2-Oxoglutarate <=> 3-Sulfinylpyruvate + L-Glutamate (R02619, EC 2.6.1.1). Catalysed by aspartate aminotransferase: PA27867_0298.
* L-Cysteine + [Enzyme]-cysteine <=> [Enzyme]-S-sulfanylcysteine. [Enzyme]-cysteine + L-Cysteine <=> [Enzyme]-S-sulfanylcysteine + L-Alanine (R07460, EC 2.8.1.7). Catalysed by cysteine desulfurase: PA27867_0905, PA27867_2034.
* 3-Sulfino-L-alanine <=> Hypotaurine. 3-Sulfino-L-alanine <=> Hypotaurine + CO2 (R02466, EC 4.1.1.15). Catalysed by glutamate decarboxylase: PA27867_1442.
* Taurine <=> L-Cysteate. L-Cysteate <=> Taurine + CO2 (R01682, EC 4.1.1.15). Catalysed by glutamate decarboxylase: PA27867_1442.
* Taurine <=> Sulfoacetaldehyde. Taurine + 2-Oxoglutarate <=> Sulfoacetaldehyde + L-Glutamate (R01684, EC 2.6.1.55). Catalysed by taurine---2-oxoglutarate transaminase: PA27867_3288.
* Mercaptopyruvate <=> L-Cysteine. L-Cysteine + 2-Oxoglutarate <=> Mercaptopyruvate + Glutamate (R00896, EC 2.6.1.1). Catalysed by aspartate aminotransferase: PA27867_0298.
* Phosphoenolpyruvate <=> Pyruvate. Nucleoside triphosphate + Pyruvate <=> NDP + Phosphoenolpyruvate (R02320, EC 2.7.1.40). Catalysed by pyruvate kinase: PA27867_1824.
* Phosphoenolpyruvate <=> Enolpyruvoyl-2-diphospho-5'-guanosine. Phosphoenolpyruvate + GTP <=> Enolpyruvoyl-2-diphospho-5'-guanosine + Diphosphate (R12646, EC 2.7.7.105). Catalysed by 2-phospho-L-lactate/phosphoenolpyruvate guanylyltransferase: PA27867_3313.
* Enolpyruvoyl-2-diphospho-5'-guanosine <=> Dehydro coenzyme F420-0. Enolpyruvoyl-2-diphospho-5'-guanosine + 7,8-Didemethyl-8-hydroxy-5-deazariboflavin <=> GMP + Dehydro coenzyme F420-0 (R12648, EC 2.7.8.28). Catalysed by LPPG:FO 2-phospho-L-lactate transferase: PA27867_3302.
* Oxaloacetate <=> L-Aspartate. L-Aspartate + H2O + Oxygen <=> Oxaloacetate + Ammonia + Hydrogen peroxide (R00357, EC 1.4.3.16). Catalysed by L-aspartate oxidase: PA27867_0907.
* 2-Oxoglutarate <=> Succinyl-CoA. 2-Oxoglutarate + CoA + NAD+ <=> Succinyl-CoA + CO2 + NADH + H+ (R08549, EC 1.2.1.105). Catalysed by dihydrolipoyl dehydrogenase: PA27867_1702; multifunctional 2-oxoglutarate metabolism enzyme: PA27867_0698.
* D-Glutamate <=> D-Glutamine. D-Glutamine + H2O <=> D-Glutamate + Ammonia (R01579, EC 3.5.1.2). Catalysed by glutaminase: PA27867_0214; phosphoribosylformylglycinamidine synthase subunit PurQ / glutaminase: PA27867_3227.
* 2-Hydroxy-6-oxoocta-2,4,7-trienoate <=> 3-Vinylcatechol. 3-Vinylcatechol + Oxygen <=> 2-Hydroxy-6-oxoocta-2,4,7-trienoate (R05404, EC 1.13.11.2). Catalysed by catechol 2,3-dioxygenase: PA27867_3221, PA27867_3465.
* (S)-3-Hydroxyisobutyrate <=> (S)-Methylmalonate semialdehyde. (S)-3-Hydroxyisobutyrate + NAD+ <=> (S)-Methylmalonate semialdehyde + NADH + H+ (R05066, EC 1.1.1.31). Catalysed by 3-hydroxyisobutyrate dehydrogenase: PA27867_2322.
* (S)-Methylmalonate semialdehyde <=> Propanoyl-CoA. (S)-Methylmalonate semialdehyde + CoA + NAD+ <=> Propanoyl-CoA + CO2 + NADH + H+ (R00935, EC 1.2.1.27). Catalysed by malonate-semialdehyde dehydrogenase (acetylating) / methylmalonate-semialdehyde dehydrogenase: PA27867_3286.
* (S)-Methylmalonate semialdehyde <=> L-3-Aminoisobutanoate. L-3-Aminoisobutanoate + 2-Oxoglutarate <=> (S)-Methylmalonate semialdehyde + L-Glutamate (R04188, EC 2.6.1.22). Catalysed by 4-aminobutyrate aminotransferase / (S)-3-amino-2-methylpropionate transaminase / 5-aminovalerate transaminase: PA27867_0858, PA27867_0860.
* 2-Methylpropanoyl-CoA <=> [Dihydrolipoyllysine-residue (2-methylpropanoyl)transferase] S-(2-methylpropanoyl)dihydrolipoyllysine. 2-Methylpropanoyl-CoA + Enzyme N6-(dihydrolipoyl)lysine <=> CoA + [Dihydrolipoyllysine-residue (2-methylpropanoyl)transferase] S-(2-methylpropanoyl)dihydrolipoyllysine (R02662, EC 2.3.1.168). Catalysed by 2-oxoisovalerate dehydrogenase E2 component (dihydrolipoyl transacylase): PA27867_3792.
* 2-Phenylacetamide <=> Phenylacetic acid. 2-Phenylacetamide + H2O <=> Phenylacetic acid + Ammonia (R02540, EC 3.5.1.4). Catalysed by amidase: PA27867_0733, PA27867_0991, PA27867_1456.
* Mandelonitrile <=> Prunasin. Prunasin + H2O <=> Mandelonitrile + D-Glucose (R02558, EC 3.2.1.21). Catalysed by beta-glucosidase: PA27867_0548, PA27867_2601; beta-glucosidase: PA27867_0405, PA27867_2291, PA27867_2352.
* Prunasin <=> Amygdalin. Prunasin + D-Glucose <=> Amygdalin + H2O (R02985, EC 3.2.1.21). Catalysed by beta-glucosidase: PA27867_0548, PA27867_2601; beta-glucosidase: PA27867_0405, PA27867_2291, PA27867_2352.
* Isoquercitrin <=> Rutin. Rutin + H2O <=> Isoquercitrin + beta-L-Rhamnose (R13063, EC 3.2.1.40). Catalysed by alpha-L-rhamnosidase: PA27867_0560.
* Quercetin <=> Isoquercitrin. Isoquercitrin + H2O <=> Quercetin + beta-D-Glucose (R13065, EC 3.2.1.21). Catalysed by beta-glucosidase: PA27867_0548, PA27867_2601; beta-glucosidase: PA27867_0405, PA27867_2291, PA27867_2352.
* Itaconate <=> Itaconyl-CoA. ATP + Itaconate + CoA <=> ADP + Orthophosphate + Itaconyl-CoA (R02404, EC 6.2.1.5). Catalysed by succinyl-CoA synthetase alpha subunit: PA27867_2879; succinyl-CoA synthetase beta subunit: PA27867_2880.
* D-Fructose 6-phosphate <=> D-Fructose 1,6-bisphosphate. Diphosphate + D-Fructose 6-phosphate <=> Orthophosphate + D-Fructose 1,6-bisphosphate (R00764, EC 2.7.1.90). Catalysed by ATP-dependent phosphofructokinase / diphosphate-dependent phosphofructokinase: PA27867_1060.
* GTP <=> Guanosine 3'-diphosphate 5'-triphosphate. ATP + GTP <=> AMP + Guanosine 3'-diphosphate 5'-triphosphate (R00429, EC 2.7.6.5). Catalysed by GTP diphosphokinase / guanosine-3',5'-bis(diphosphate) 3'-diphosphatase: PA27867_1876; GTP pyrophosphokinase: PA27867_0267.
* Guanosine 3',5'-bis(diphosphate) <=> GDP. Guanosine 3',5'-bis(diphosphate) + H2O <=> GDP + Diphosphate (R00336, EC 3.1.7.2). Catalysed by GTP diphosphokinase / guanosine-3',5'-bis(diphosphate) 3'-diphosphatase: PA27867_1876.
* GDP <=> GTP. GTP + Pyruvate <=> GDP + Phosphoenolpyruvate (R00430, EC 2.7.1.40). Catalysed by pyruvate kinase: PA27867_1824.
* Guanine <=> GMP. GMP + Diphosphate <=> Guanine + 5-Phospho-alpha-D-ribose 1-diphosphate (R01229, EC 2.4.2.8). Catalysed by hypoxanthine phosphoribosyltransferase: PA27867_3149.
* Xanthine <=> Xanthosine 5'-phosphate. Xanthosine 5'-phosphate + Diphosphate <=> Xanthine + 5-Phospho-alpha-D-ribose 1-diphosphate (R02142, EC 2.4.2.8). Catalysed by hypoxanthine phosphoribosyltransferase: PA27867_3149.
* Xanthosine 5'-phosphate <=> Xanthosine. Xanthosine 5'-phosphate + H2O <=> Xanthosine + Orthophosphate (R02719, EC 3.1.3.5). Catalysed by 5'-nucleotidase: PA27867_3259.
* Xanthosine <=> Xanthine. Xanthosine + Orthophosphate <=> Xanthine + alpha-D-Ribose 1-phosphate (R02297, EC 2.4.2.1). Catalysed by purine-nucleoside phosphorylase: PA27867_0604.
* dGTP <=> dGMP. dGTP + H2O <=> dGMP + Diphosphate (R01855, EC 3.6.1.-). Catalysed by XTP/dITP diphosphohydrolase: PA27867_0940.
* dGTP <=> Deoxyguanosine. dGTP + H2O <=> Deoxyguanosine + Triphosphate (R01856, EC 3.1.5.1). Catalysed by dGTPase: PA27867_1655.
* Deoxyguanosine <=> dGMP. dGMP + H2O <=> Deoxyguanosine + Orthophosphate (R01968, EC 3.1.3.5). Catalysed by 5'-nucleotidase: PA27867_3259.
* Deoxyguanosine <=> Guanine. Deoxyguanosine + Orthophosphate <=> Guanine + 2-Deoxy-D-ribose 1-phosphate (R01969, EC 2.4.2.1). Catalysed by purine-nucleoside phosphorylase: PA27867_0604.
* GTP <=> dGTP. GTP + Formate <=> dGTP + CO2 + H2O (R11633, EC 1.1.98.6). Catalysed by ribonucleoside-triphosphate reductase (formate): PA27867_3565.
* Dihydrofolate <=> Folate. Dihydrofolate + NAD+ <=> Folate + NADH + H+ (R02235, EC 1.5.1.3). Catalysed by dihydrofolate reductase: PA27867_1398.
* Folate <=> Tetrahydrofolate. Tetrahydrofolate + 2 NAD+ <=> Folate + 2 NADH + 2 H+ (R00937, EC 1.5.1.3). Catalysed by dihydrofolate reductase: PA27867_1398.
* Tetrahydrofolate <=> 10-Formyltetrahydrofolate. 10-Formyltetrahydrofolate + H2O <=> Formate + Tetrahydrofolate (R00944, EC 3.5.1.10). Catalysed by formyltetrahydrofolate deformylase: PA27867_2861.
* Folinic acid <=> 5,10-Methenyltetrahydrofolate. ATP + Folinic acid + H+ <=> ADP + Orthophosphate + 5,10-Methenyltetrahydrofolate (R02301, EC 6.3.3.2). Catalysed by 5-formyltetrahydrofolate cyclo-ligase: PA27867_2739.
* Tetrahydrofolate <=> 10-Formyltetrahydrofolate. L-Methionyl-tRNA + 10-Formyltetrahydrofolate <=> Tetrahydrofolate + N-Formylmethionyl-tRNA (R03940, EC 2.1.2.9). Catalysed by methionyl-tRNA formyltransferase: PA27867_1840.
* Tetrahydrofolate <=> 5,10-Methenyltetrahydrofolate. 5'-Phosphoribosylglycinamide + 5,10-Methenyltetrahydrofolate + H2O <=> 5'-Phosphoribosyl-N-formylglycinamide + Tetrahydrofolate (R04326, EC 2.1.2.2). Catalysed by phosphoribosylglycinamide formyltransferase 1: PA27867_2876.
* Folate <=> Tetrahydrofolate. Tetrahydrofolate + 2 NADP+ <=> Folate + 2 NADPH + 2 H+ (R00940, EC 1.5.1.3). Catalysed by dihydrofolate reductase: PA27867_1398.
* Dihydrofolate <=> Folate. Dihydrofolate + NADP+ <=> Folate + NADPH + H+ (R02236, EC 1.5.1.3). Catalysed by dihydrofolate reductase: PA27867_1398.
* L-Methionine <=> Methanethiol. O-Acetyl-L-homoserine + Methanethiol <=> L-Methionine + Acetate (R00651, EC 2.5.1.49). Catalysed by O-acetylhomoserine (thiol)-lyase: PA27867_0715, PA27867_2210, PA27867_2404.
* Thiosulfate <=> Sulfite. Thiosulfate + Cyanide ion <=> Sulfite + Thiocyanate (R01931, EC 2.8.1.1). Catalysed by thiosulfate/3-mercaptopyruvate sulfurtransferase: PA27867_1903, PA27867_2721; thiosulfate sulfurtransferase: PA27867_3350.
* Adenylyl sulfate <=> P1,P4-Bis(5'-adenosyl)tetraphosphate. Adenylyl sulfate + ATP <=> Sulfate + P1,P4-Bis(5'-adenosyl)tetraphosphate (R01618, EC 2.7.7.53). Catalysed by ATP adenylyltransferase: PA27867_1887.
* Adenosine <=> Adenine. Adenosine + Orthophosphate <=> Adenine + alpha-D-Ribose 1-phosphate (R01561, EC 2.4.2.1). Catalysed by purine-nucleoside phosphorylase: PA27867_0604.
* AMP <=> Adenine. AMP + Diphosphate <=> Adenine + 5-Phospho-alpha-D-ribose 1-diphosphate (R00190, EC 2.4.2.7). Catalysed by adenine phosphoribosyltransferase: PA27867_1551.
* P1,P4-Bis(5'-adenosyl)tetraphosphate <=> ADP. ADP + ATP <=> Orthophosphate + P1,P4-Bis(5'-adenosyl)tetraphosphate (R00126, EC 2.7.7.53). Catalysed by ATP adenylyltransferase: PA27867_1887.
* 3',5'-Cyclic AMP <=> AMP. 3',5'-Cyclic AMP + H2O <=> AMP (R00191, EC 3.1.4.53). Catalysed by 3',5'-cyclic-AMP phosphodiesterase: PA27867_2056, PA27867_2698.
* dATP <=> dADP. dATP + Pyruvate <=> dADP + Phosphoenolpyruvate (R01138, EC 2.7.1.40). Catalysed by pyruvate kinase: PA27867_1824.
* dADP <=> dAMP. ATP + dAMP <=> ADP + dADP (R01547, EC 2.7.4.3). Catalysed by adenylate kinase: PA27867_2940.
* dAMP <=> Deoxyadenosine. dAMP + H2O <=> Deoxyadenosine + Orthophosphate (R02088, EC 3.1.3.5). Catalysed by 5'-nucleotidase: PA27867_3259.
* Deoxyadenosine <=> Deoxyinosine. Deoxyadenosine + H2O <=> Deoxyinosine + Ammonia (R02556, EC 3.5.4.4). Catalysed by adenosine deaminase: PA27867_0600.
* Deoxyadenosine <=> Adenine. Deoxyadenosine + Orthophosphate <=> Adenine + 2-Deoxy-D-ribose 1-phosphate (R02557, EC 2.4.2.1). Catalysed by purine-nucleoside phosphorylase: PA27867_0604.
* ATP <=> dATP. ATP + Formate <=> dATP + CO2 + H2O (R11634, EC 1.1.98.6). Catalysed by ribonucleoside-triphosphate reductase (formate): PA27867_3565.
* Methanesulfonic acid <=> Sulfite. Methanesulfonic acid + Reduced FMN + Oxygen <=> FMN + Sulfite + H2O + Formaldehyde (R10206, EC 1.14.14.34, 1.14.14.5). Catalysed by FMN reductase: PA27867_1120, PA27867_2659, PA27867_2703; alkanesulfonate monooxygenase: PA27867_2188.
* 1-(5'-Phosphoribosyl)-5-amino-4-imidazolecarboxamide <=> 5-Amino-4-imidazolecarboxyamide. 1-(5'-Phosphoribosyl)-5-amino-4-imidazolecarboxamide + Diphosphate <=> 5-Amino-4-imidazolecarboxyamide + 5-Phospho-alpha-D-ribose 1-diphosphate (R04378, EC 2.4.2.7). Catalysed by adenine phosphoribosyltransferase: PA27867_1551.
* Hypoxanthine <=> Adenine. Adenine + H2O <=> Hypoxanthine + Ammonia (R01244, EC 3.5.4.2). Catalysed by adenine deaminase: PA27867_0149, PA27867_1470.
* Hypoxanthine <=> Deoxyinosine. Deoxyinosine + Orthophosphate <=> Hypoxanthine + 2-Deoxy-D-ribose 1-phosphate (R02748, EC 2.4.2.1). Catalysed by purine-nucleoside phosphorylase: PA27867_0604.
* IMP <=> Hypoxanthine. IMP + Diphosphate <=> Hypoxanthine + 5-Phospho-alpha-D-ribose 1-diphosphate (R01132, EC 2.4.2.8). Catalysed by hypoxanthine phosphoribosyltransferase: PA27867_3149.
* IMP <=> GMP. IMP + Ammonia + NADP+ <=> GMP + NADPH + H+ (R01134, EC 1.7.1.7). Catalysed by GMP reductase: PA27867_0699.
* Dimethylallyl diphosphate <=> tRNA containing 6-isopentenyladenosine. Dimethylallyl diphosphate + tRNA adenine <=> Diphosphate + tRNA containing 6-isopentenyladenosine (R01122, EC 2.5.1.75). Catalysed by tRNA dimethylallyltransferase: PA27867_1152.

The pathway described above: Metabolic pathways - Cryobacterium arcticum
KEGG pathway cart01100
